Bile acid recycling in Homo sapiens
Subsystem of ecModel_batch (SysBioChalmers/EnzymeConstrained_humanModels), a genome-scale metabolic model of Homo sapiens. It holds 57 reactions and 17 genes.

reaction | equation | compartment | EC | gene rule | PMID
HMR_1896 | ATP [cytosol] + bilirubin-bisglucuronoside [cytosol] + H2O [cytosol] => ADP [cytosol] + bilirubin-bisglucuronoside [extracellular] + Pi [cytosol] | several | - | ABCC2 or ABCC1 or ENSG00000278183 | -
(No1) | H2O [cytosol] + sulfoglycolithocholate [cytosol] + 4.2867e-05 prot_P08842 [extracellular] => glycolithocholate [cytosol] + H+ [cytosol] + sulfate [cytosol] | several | - | STS | -
HMR_1853 | 2 ATP [cytosol] + chenodiol [cytosol] + 2 H2O [cytosol] => 2 ADP [cytosol] + chenodiol [extracellular] + 2 Pi [cytosol] | several | - | ABCC2 or ABCC1 or ENSG00000278183 | -
HMR_1864 | chenodiol [extracellular] + 2 Na+ [extracellular] => chenodiol [cytosol] + 2 Na+ [cytosol] | several | - | SLC10A1 or SLC10A2 | -
(reversible) | chenodiol [cytosol] + glutathionyl-leukotriene C4 [extracellular] + HCO3- [extracellular] => chenodiol [extracellular] + glutathionyl-leukotriene C4 [cytosol] + HCO3- [cytosol] | several | - | SLC7A9 or SLCO1A2 or SLCO1B3 | -
HMR_1886 | chenodiol [extracellular] + glutathionyl-leukotriene C4 [cytosol] + HCO3- [cytosol] => chenodiol [cytosol] + glutathionyl-leukotriene C4 [extracellular] + HCO3- [extracellular] | several | - | SLC7A9 or SLCO1A2 or SLCO1B3 | -
(reversible) | chenodiol [cytosol] + HCO3- [extracellular] + S-glutathionyl-2-4-dinitrobenzene [extracellular] => chenodiol [extracellular] + HCO3- [cytosol] + S-glutathionyl-2-4-dinitrobenzene [cytosol] | several | - | SLC7A9 or SLCO1A2 or SLCO1B3 | -
HMR_1887 | chenodiol [extracellular] + HCO3- [cytosol] + S-glutathionyl-2-4-dinitrobenzene [cytosol] => chenodiol [cytosol] + HCO3- [extracellular] + S-glutathionyl-2-4-dinitrobenzene [extracellular] | several | - | SLC7A9 or SLCO1A2 or SLCO1B3 | -
(reversible) | chenodiol [cytosol] + HCO3- [extracellular] + S-glutathionyl-ethacrynic acid [extracellular] => chenodiol [extracellular] + HCO3- [cytosol] + S-glutathionyl-ethacrynic acid [cytosol] | several | - | SLC7A9 or SLCO1A2 or SLCO1B3 | -
HMR_1888 | chenodiol [extracellular] + HCO3- [cytosol] + S-glutathionyl-ethacrynic acid [cytosol] => chenodiol [cytosol] + HCO3- [extracellular] + S-glutathionyl-ethacrynic acid [extracellular] | several | - | SLC7A9 or SLCO1A2 or SLCO1B3 | -
(reversible) | cholate [cytosol] + GSH [extracellular] + HCO3- [extracellular] => cholate [extracellular] + GSH [cytosol] + HCO3- [cytosol] | several | - | SLC7A9 or SLCO1A2 or SLCO1B3 | -
HMR_1875 | cholate [extracellular] + GSH [cytosol] + HCO3- [cytosol] => cholate [cytosol] + GSH [extracellular] + HCO3- [extracellular] | several | - | SLC7A9 or SLCO1A2 or SLCO1B3 | -
(reversible) | cholate [cytosol] + glutathionyl-leukotriene C4 [extracellular] + HCO3- [extracellular] => cholate [extracellular] + glutathionyl-leukotriene C4 [cytosol] + HCO3- [cytosol] | several | - | SLC7A9 or SLCO1A2 or SLCO1B3 | -
HMR_1880 | cholate [extracellular] + glutathionyl-leukotriene C4 [cytosol] + HCO3- [cytosol] => cholate [cytosol] + glutathionyl-leukotriene C4 [extracellular] + HCO3- [extracellular] | several | - | SLC7A9 or SLCO1A2 or SLCO1B3 | -
(reversible) | cholate [cytosol] + HCO3- [extracellular] + S-glutathionyl-2-4-dinitrobenzene [extracellular] => cholate [extracellular] + HCO3- [cytosol] + S-glutathionyl-2-4-dinitrobenzene [cytosol] | several | - | SLC7A9 or SLCO1A2 or SLCO1B3 | -
HMR_1881 | cholate [extracellular] + HCO3- [cytosol] + S-glutathionyl-2-4-dinitrobenzene [cytosol] => cholate [cytosol] + HCO3- [extracellular] + S-glutathionyl-2-4-dinitrobenzene [extracellular] | several | - | SLC7A9 or SLCO1A2 or SLCO1B3 | -
(reversible) | cholate [cytosol] + HCO3- [extracellular] + S-glutathionyl-ethacrynic acid [extracellular] => cholate [extracellular] + HCO3- [cytosol] + S-glutathionyl-ethacrynic acid [cytosol] | several | - | SLC7A9 or SLCO1A2 or SLCO1B3 | -
HMR_1882 | cholate [extracellular] + HCO3- [cytosol] + S-glutathionyl-ethacrynic acid [cytosol] => cholate [cytosol] + HCO3- [extracellular] + S-glutathionyl-ethacrynic acid [extracellular] | several | - | SLC7A9 or SLCO1A2 or SLCO1B3 | -
(reversible) | glycocholate [cytosol] + GSH [extracellular] + HCO3- [extracellular] => glycocholate [extracellular] + GSH [cytosol] + HCO3- [cytosol] | several | - | SLC7A9 or SLCO1A2 or SLCO1B3 | -
HMR_1862 | glycocholate [extracellular] + Na+ [extracellular] => glycocholate [cytosol] + Na+ [cytosol] | several | - | SLC10A1 or SLC10A2 | -
HMR_1868 | ATP [cytosol] + glycocholate [cytosol] + H2O [cytosol] => ADP [cytosol] + glycocholate [extracellular] + Pi [cytosol] | several | - | ABCB11 or ABCC3 or ABCC4 or SLC51A or SLC51B or ENSG00000276582 | -
HMR_1863 | glycocholate [extracellular] + 2 Na+ [extracellular] => glycocholate [cytosol] + 2 Na+ [cytosol] | several | - | SLC10A1 or SLC10A2 | -
(reversible) | glutathionyl-leukotriene C4 [extracellular] + glycocholate [cytosol] + HCO3- [extracellular] => glutathionyl-leukotriene C4 [cytosol] + glycocholate [extracellular] + HCO3- [cytosol] | several | - | SLC7A9 or SLCO1A2 or SLCO1B3 | -
HMR_1883 | glutathionyl-leukotriene C4 [cytosol] + glycocholate [extracellular] + HCO3- [cytosol] => glutathionyl-leukotriene C4 [extracellular] + glycocholate [cytosol] + HCO3- [extracellular] | several | - | SLC7A9 or SLCO1A2 or SLCO1B3 | -
(reversible) | glutathionyl-leukotriene C4 [extracellular] + HCO3- [extracellular] + taurocholate [cytosol] => glutathionyl-leukotriene C4 [cytosol] + HCO3- [cytosol] + taurocholate [extracellular] | several | - | SLC7A9 or SLCO1A2 or SLCO1B3 | -
HMR_1889 | glutathionyl-leukotriene C4 [cytosol] + HCO3- [cytosol] + taurocholate [extracellular] => glutathionyl-leukotriene C4 [extracellular] + HCO3- [extracellular] + taurocholate [cytosol] | several | - | SLC7A9 or SLCO1A2 or SLCO1B3 | -
(reversible) | glutathionyl-leukotriene C4 [extracellular] + HCO3- [extracellular] + taurochenodeoxycholate [cytosol] => glutathionyl-leukotriene C4 [cytosol] + HCO3- [cytosol] + taurochenodeoxycholate [extracellular] | several | - | SLC7A9 or SLCO1A2 or SLCO1B3 | -
HMR_1892 | glutathionyl-leukotriene C4 [cytosol] + HCO3- [cytosol] + taurochenodeoxycholate [extracellular] => glutathionyl-leukotriene C4 [extracellular] + HCO3- [extracellular] + taurochenodeoxycholate [cytosol] | several | - | SLC7A9 or SLCO1A2 or SLCO1B3 | -
(reversible) | GSH [extracellular] + HCO3- [extracellular] + taurocholate [cytosol] => GSH [cytosol] + HCO3- [cytosol] + taurocholate [extracellular] | several | - | SLC7A9 or SLCO1A2 or SLCO1B3 | -
HMR_1876 | glycocholate [extracellular] + GSH [cytosol] + HCO3- [cytosol] => glycocholate [cytosol] + GSH [extracellular] + HCO3- [extracellular] | several | - | SLC7A9 or SLCO1A2 or SLCO1B3 | -
(reversible) | glycocholate [cytosol] + HCO3- [extracellular] + S-glutathionyl-2-4-dinitrobenzene [extracellular] => glycocholate [extracellular] + HCO3- [cytosol] + S-glutathionyl-2-4-dinitrobenzene [cytosol] | several | - | SLC7A9 or SLCO1A2 or SLCO1B3 | -
HMR_1884 | glycocholate [extracellular] + HCO3- [cytosol] + S-glutathionyl-2-4-dinitrobenzene [cytosol] => glycocholate [cytosol] + HCO3- [extracellular] + S-glutathionyl-2-4-dinitrobenzene [extracellular] | several | - | SLC7A9 or SLCO1A2 or SLCO1B3 | -
(reversible) | glycocholate [cytosol] + HCO3- [extracellular] + S-glutathionyl-ethacrynic acid [extracellular] => glycocholate [extracellular] + HCO3- [cytosol] + S-glutathionyl-ethacrynic acid [cytosol] | several | - | SLC7A9 or SLCO1A2 or SLCO1B3 | -
HMR_1885 | glycocholate [extracellular] + HCO3- [cytosol] + S-glutathionyl-ethacrynic acid [cytosol] => glycocholate [cytosol] + HCO3- [extracellular] + S-glutathionyl-ethacrynic acid [extracellular] | several | - | SLC7A9 or SLCO1A2 or SLCO1B3 | -
(reversible) | GSH [extracellular] + HCO3- [extracellular] + taurochenodeoxycholate [cytosol] => GSH [cytosol] + HCO3- [cytosol] + taurochenodeoxycholate [extracellular] | several | - | SLC7A9 or SLCO1A2 or SLCO1B3 | -
HMR_1877 | GSH [cytosol] + HCO3- [cytosol] + taurocholate [extracellular] => GSH [extracellular] + HCO3- [extracellular] + taurocholate [cytosol] | several | - | SLC7A9 or SLCO1A2 or SLCO1B3 | -
(reversible) | HCO3- [extracellular] + S-glutathionyl-2-4-dinitrobenzene [extracellular] + taurocholate [cytosol] => HCO3- [cytosol] + S-glutathionyl-2-4-dinitrobenzene [cytosol] + taurocholate [extracellular] | several | - | SLC7A9 or SLCO1A2 or SLCO1B3 | -
HMR_1879 | GSH [cytosol] + HCO3- [cytosol] + taurochenodeoxycholate [extracellular] => GSH [extracellular] + HCO3- [extracellular] + taurochenodeoxycholate [cytosol] | several | - | SLC7A9 or SLCO1A2 or SLCO1B3 | -
(reversible) | HCO3- [extracellular] + S-glutathionyl-ethacrynic acid [extracellular] + taurocholate [cytosol] => HCO3- [cytosol] + S-glutathionyl-ethacrynic acid [cytosol] + taurocholate [extracellular] | several | - | SLC7A9 or SLCO1A2 or SLCO1B3 | -
HMR_1890 | HCO3- [cytosol] + S-glutathionyl-2-4-dinitrobenzene [cytosol] + taurocholate [extracellular] => HCO3- [extracellular] + S-glutathionyl-2-4-dinitrobenzene [extracellular] + taurocholate [cytosol] | several | - | SLC7A9 or SLCO1A2 or SLCO1B3 | -
(reversible) | HCO3- [extracellular] + S-glutathionyl-2-4-dinitrobenzene [extracellular] + taurochenodeoxycholate [cytosol] => HCO3- [cytosol] + S-glutathionyl-2-4-dinitrobenzene [cytosol] + taurochenodeoxycholate [extracellular] | several | - | SLC7A9 or SLCO1A2 or SLCO1B3 | -
HMR_1891 | HCO3- [cytosol] + S-glutathionyl-ethacrynic acid [cytosol] + taurocholate [extracellular] => HCO3- [extracellular] + S-glutathionyl-ethacrynic acid [extracellular] + taurocholate [cytosol] | several | - | SLC7A9 or SLCO1A2 or SLCO1B3 | -
(reversible) | HCO3- [extracellular] + S-glutathionyl-ethacrynic acid [extracellular] + taurochenodeoxycholate [cytosol] => HCO3- [cytosol] + S-glutathionyl-ethacrynic acid [cytosol] + taurochenodeoxycholate [extracellular] | several | - | SLC7A9 or SLCO1A2 or SLCO1B3 | -
HMR_1893 | HCO3- [cytosol] + S-glutathionyl-2-4-dinitrobenzene [cytosol] + taurochenodeoxycholate [extracellular] => HCO3- [extracellular] + S-glutathionyl-2-4-dinitrobenzene [extracellular] + taurochenodeoxycholate [cytosol] | several | - | SLC7A9 or SLCO1A2 or SLCO1B3 | -
HMR_1872 | ATP [cytosol] + H2O [cytosol] + taurochenodeoxycholate [cytosol] => ADP [cytosol] + Pi [cytosol] + taurochenodeoxycholate [extracellular] | several | - | ABCB11 or ABCC1 or ABCC3 or ABCC4 or SLC51A or SLC51B or ENSG00000276582 or ENSG00000278183 | -
HMR_1866 | 2 Na+ [extracellular] + taurochenodeoxycholate [extracellular] => 2 Na+ [cytosol] + taurochenodeoxycholate [cytosol] | several | - | SLC10A1 or SLC10A2 | -
HMR_1894 | HCO3- [cytosol] + S-glutathionyl-ethacrynic acid [cytosol] + taurochenodeoxycholate [extracellular] => HCO3- [extracellular] + S-glutathionyl-ethacrynic acid [extracellular] + taurochenodeoxycholate [cytosol] | several | - | SLC7A9 or SLCO1A2 or SLCO1B3 | -
HMR_1870 | ATP [cytosol] + H2O [cytosol] + taurocholate [cytosol] => ADP [cytosol] + Pi [cytosol] + taurocholate [extracellular] | several | - | ABCB11 or ABCC3 or ABCC4 or SLC51A or SLC51B or ENSG00000276582 | -
HMR_1865 | 2 Na+ [extracellular] + taurocholate [extracellular] => 2 Na+ [cytosol] + taurocholate [cytosol] | several | - | SLC10A1 or SLC10A2 | -
HMR_1867 | glycochenodeoxycholate [extracellular] + 2 Na+ [extracellular] => glycochenodeoxycholate [cytosol] + 2 Na+ [cytosol] | several | - | SLC10A1 or SLC10A2 | -
HMR_1874 | ATP [cytosol] + glycochenodeoxycholate [cytosol] + H2O [cytosol] => ADP [cytosol] + glycochenodeoxycholate [extracellular] + Pi [cytosol] | several | - | ABCB11 or ABCC3 or ABCC4 or SLC51A or SLC51B or ENSG00000276582 | -
(arm) | AMP + choloyl-CoA + PPi => pmet_HMR_1848 | endoplasmic reticulum | - | SLC27A5 or SLC27A2 | -
(No1) | 0.00017815 prot_Q9Y2P5 [extracellular] + pmet_HMR_1848 [endoplasmic reticulum] => ATP [endoplasmic reticulum] + cholate [endoplasmic reticulum] + CoA [endoplasmic reticulum] | several | - | SLC27A5 | -
(reversible) (arm) | ATP + cholate + CoA => pmet_HMR_1848_REV | endoplasmic reticulum | - | SLC27A5 or SLC27A2 | -
(reversible) (No1) | 0.00017815 prot_Q9Y2P5 [extracellular] + pmet_HMR_1848_REV [endoplasmic reticulum] => AMP [endoplasmic reticulum] + choloyl-CoA [endoplasmic reticulum] + PPi [endoplasmic reticulum] | several | - | SLC27A5 | -
(reversible) (No2) | 0.0095785 prot_O14975 [extracellular] + pmet_HMR_1848_REV [endoplasmic reticulum] => AMP [endoplasmic reticulum] + choloyl-CoA [endoplasmic reticulum] + PPi [endoplasmic reticulum] | several | - | SLC27A2 | -
(No2) | 0.00023148 prot_O14975 [extracellular] + pmet_HMR_1848 [endoplasmic reticulum] => ATP [endoplasmic reticulum] + cholate [endoplasmic reticulum] + CoA [endoplasmic reticulum] | several | - | SLC27A2 | -

Genes: ABCC2, ABCC1, ENSG00000278183, SLC10A1, SLC10A2, ABCB11, ABCC3, ABCC4, SLC51A, SLC51B, ENSG00000276582, SLC7A9, SLCO1A2, SLCO1B3, STS, SLC27A5, SLC27A2